A KEGG organism pathway
Organism: Cellulophaga lytica DSM 7489 (Prokaryotes > Bacteria > Bacteroidota > Cellulophaga)
Genes are placed on KEGG's reference pathway by orthology. The organism may not use every step.

Reactions:
* Benzonitrile => Benzoate. Benzonitrile + 2 H2O <=> Benzoate + Ammonia (R05591, EC 3.5.5.1). Catalysed by nitrilase: Celly_0836.
* Benzamide => Benzoate. Benzamide + H2O <=> Benzoate + Ammonia (R05590, EC 3.5.1.4). Catalysed by amidase: Celly_0477.

The pathway described above: Aminobenzoate degradation - Cellulophaga lytica DSM 7489
KEGG pathway cly00627
Class: Metabolism > Xenobiotics biodegradation and metabolism
